Model Exported from COBRA Toolbox (Apolinario8/UC_projeto): Reactions with no subsystem (part 5 of 5)
Organism: an organism or community that the file does not name
573 reactions and 361 genes.

- ATP + Bicarbonate + Propanoyl-CoA -> ADP + Phosphate + (S)-Methylmalonyl-CoA in the mitochondrion. Propionyl-CoA carboxylase, encoded by COBRAProtein793 and COBRAProtein236.
- (S)-3-Methyl-2-oxopentanoate + H+ + Thiamine diphosphate -> 2-Methyl-1-hydroxybutyl-ThPP + CO2 in the mitochondrion. 3-methyl-2-oxobutanoate dehydrogenase, 3-Methyl-2-oxopentanoate transforming, encoded by COBRAProtein767 and COBRAProtein768.
- 4-Methyl-2-oxopentanoate + H+ + Thiamine diphosphate -> 3-Methyl-1-hydroxybutyl-ThPP + CO2 in the mitochondrion. 3-methyl-2-oxobutanoate dehydrogenase, 4-Methyl-2-oxopentanoate transforming, encoded by COBRAProtein767 and COBRAProtein768.
- 3-Methyl-1-hydroxybutyl-ThPP + Lipoamide -> S-(3-Methylbutanoyl)-dihydrolipoamide + Thiamine diphosphate in the mitochondrion. 3-methyl-2-oxobutanoate dehydrogenase, 3-Methyl-1-hydroxybutyl-ThPP transforming, encoded by COBRAProtein767 and COBRAProtein768.
- S-(3-Methylbutanoyl)-dihydrolipoamide + CoA -> Dihydrolipoamide + Isovaleryl-CoA in the mitochondrion. dihydrolipoyllysine-residue (2-methylpropanoyl)transferase, Isovaleryl-CoA forming, encoded by COBRAProtein383.
- FAD + Isovaleryl-CoA -> 3-Methylbut-2-enoyl-CoA + FADH2 in the mitochondrion. isovaleryl-coa dehydrogenase, encoded by COBRAProtein159.
- 3-Methylbut-2-enoyl-CoA + H2O <-> 3-Hydroxyisovaleryl-CoA in the mitochondrion. enoyl-coa hydratase, 3-Hydroxyisovaleryl-CoA forming, encoded by COBRAProtein163.
- 2-Methyl-1-hydroxypropyl-ThPP + Lipoamide -> S-(2-Methylpropanoyl)-dihydrolipoamide + Thiamine diphosphate in the mitochondrion. 3-methyl-2-oxobutanoate dehydrogenase, 2-Methyl-1-hydroxypropyl-ThPP transforming, encoded by COBRAProtein767 and COBRAProtein768.
- S-(2-Methylpropanoyl)-dihydrolipoamide + CoA -> Dihydrolipoamide + Isobutyryl-CoA in the mitochondrion. dihydrolipoyllysine-residue (2-methylpropanoyl)transferase, Isobutyryl-CoA forming, encoded by COBRAProtein383.
- FAD + Isobutyryl-CoA -> 2-Methylprop-2-enoyl-CoA + FADH2 in the mitochondrion. 2-methylacyl-coa dehydrogenase, 2-Methylprop-2-enoyl-CoA forming, encoded by COBRAProtein159.
- 2-Methylprop-2-enoyl-CoA + H2O -> (S)-3-Hydroxyisobutyryl-CoA in the mitochondrion. enoyl-coa hydratase, 3-Hydroxyisobutyryl-CoA forming, encoded by COBRAProtein163.
- ATP + H+ + Nicotinate D-ribonucleotide <-> Deamino-NAD+ + Diphosphate in the cytoplasm. ATP:nicotinamide-nucleotide adenylyltransferase, encoded by COBRAProtein473.
- H2O + Nicotinate D-ribonucleotide <-> Nicotinate D-ribonucleoside + Phosphate in the cytoplasm. nicotinate D-ribonucleotide phosphohydrolase, encoded by COBRAProtein478 or COBRAProtein479 or COBRAProtein480.
- ATP + Nicotinate D-ribonucleoside -> ADP + H+ + Nicotinate D-ribonucleotide in the cytoplasm. nicotinate D-ribonucleotide synthase (ATP), encoded by COBRAProtein481.
- 5,6-Dimethylbenzimidazole + Nicotinate D-ribonucleotide -> N1-(5-Phospho-alpha-D-ribosyl)-5,6-dimethylbenzimidazole + H+ + Nicotinate in the cytoplasm. nicotinate-nucleotide---dimethylbenzimidazole phosphoribosyltransferase, no gene assigned.
- N1-(5-Phospho-alpha-D-ribosyl)-5,6-dimethylbenzimidazole + H2O -> Phosphate + N1-(alpha-D-ribosyl)-5,6-dimethylbenzimidazole in the cytoplasm. alpha-ribazole synthase, no gene assigned.
- Adenosine 5'-phosphosulfate + ATP -> ADP + H+ + 3'-Phosphoadenylyl sulfate in the cytoplasm. ATP:adenylylsulfate 3'-phosphotransferase, encoded by COBRAProtein538.
- ATP + H+ + Sulfate -> Adenosine 5'-phosphosulfate + Diphosphate in the cytoplasm. sulfate adenylyltransferase, encoded by COBRAProtein660 or COBRAProtein661.
- Adenosine 5'-phosphosulfate + ATP -> Sulfate + P1,P4-Bis(5'-adenosyl) tetraphosphate in the cytoplasm. APS:ATP adenylyltransferase, no gene assigned.
- ATP + 1,2-Diacyl-sn-glycerol (dihexadecanoyl, n-C16:0) -> ADP + H+ + 1,2-dihexadecanoyl-sn-glycerol 3-phosphate in the cytoplasm. diacylglycerol kinase (n-C16:0), encoded by COBRAProtein309 or COBRAProtein308.
- H2O + 1,2-dihexadecanoyl-sn-glycerol 3-phosphate -> Phosphate + 1,2-Diacyl-sn-glycerol (dihexadecanoyl, n-C16:0) in the cytoplasm. phosphatidate phosphatase (n-C16:0), encoded by COBRAProtein319 or COBRAProtein320.
- ATP + 1,2-Diacyl-sn-glycerol (1-(11Z)-octadecenoyl,2-hexadecanoyl, 18:1(11Z)/16:0) -> ADP + H+ + 1-(11Z)-octadecenoyl,2-hexadecanoyl-sn-glycerol 3-phosphate in the cytoplasm. diacylglycerol kinase (18:1(11z)/16:0), encoded by COBRAProtein309 or COBRAProtein308.
- H2O + 1-(11Z)-octadecenoyl,2-hexadecanoyl-sn-glycerol 3-phosphate -> Phosphate + 1,2-Diacyl-sn-glycerol (1-(11Z)-octadecenoyl,2-hexadecanoyl, 18:1(11Z)/16:0) in the cytoplasm. phosphatidate phosphatase (18:1(11z)/16:0), encoded by COBRAProtein319 or COBRAProtein320.
- ATP + 1,2-Diacyl-sn-glycerol (1-(9Z)-octadecenoyl,2-hexadecanoyl, 18:1(9Z)/16:0) -> ADP + H+ + 1-(9Z)-octadecenoyl,2-hexadecanoyl-sn-glycerol 3-phosphate in the cytoplasm. diacylglycerol kinase (18:1(9z)/16:0), encoded by COBRAProtein309 or COBRAProtein308.
- H2O + 1-(9Z)-octadecenoyl,2-hexadecanoyl-sn-glycerol 3-phosphate -> Phosphate + 1,2-Diacyl-sn-glycerol (1-(9Z)-octadecenoyl,2-hexadecanoyl, 18:1(9Z)/16:0) in the cytoplasm. phosphatidate phosphatase (18:1(9z)/16:0), encoded by COBRAProtein319 or COBRAProtein320.
- ATP + 1,2-Diacyl-sn-glycerol (1-(9Z)-octadecenoyl,2-(9Z)-hexadecenoyl, 18:1(9Z)/16:1(9Z)) -> ADP + H+ + 1-(9Z)-octadecenoyl,2-(9Z)-hexadecenoyl-sn-glycerol 3-phosphate in the cytoplasm. diacylglycerol kinase (18:1(9z)/16:1(9z)), encoded by COBRAProtein309 or COBRAProtein308.
- H2O + 1-(9Z)-octadecenoyl,2-(9Z)-hexadecenoyl-sn-glycerol 3-phosphate -> Phosphate + 1,2-Diacyl-sn-glycerol (1-(9Z)-octadecenoyl,2-(9Z)-hexadecenoyl, 18:1(9Z)/16:1(9Z)) in the cytoplasm. phosphatidate phosphatase (18:1(9z)/16:1(9z)), encoded by COBRAProtein319 or COBRAProtein320.
- ATP + 12dgr18111z18111z -> ADP + H+ + pa18111z18111z in the chloroplast. diacylglycerol kinase (18:1(11z)/18:1(11z)), chloroplast, encoded by COBRAProtein309 or COBRAProtein308.
- H2O + pa18111z18111z -> Phosphate + 12dgr18111z18111z in the chloroplast. phosphatidate phosphatase (18:1(11z)/18:1(11z)), chloroplast, encoded by COBRAProtein319 or COBRAProtein320.